480.345 (emmamglass/Bacterial_Pathogens_GENRE_Database): Valine, leucine and isoleucine degradation
Organism: Moraxella catarrhalis
19 reactions and 13 genes.
The model file names no subsystems; reactions are grouped by the subsystem or pathway that their identifiers have in BiGG, VMH, KEGG or MetaCyc, so a group may be only a fragment of its pathway.
Gene identifiers with a prefix, such as sld:T261_0279, appear to be sequence matches in KEGG and can belong to other species.

1. (S)-Methylmalonate semialdehyde:NAD+ oxidoreductase, EC 1.2.1.3
   3-Oxo-2-methylpropanoate + H2O + NAD <=> Methylmalonate + NADH + 2 H+  (cytosol)
   Genes: sld:T261_0279

2. 2-Methylbutanoyl-Coa:(Acceptor) Oxidoreductase, EC 1.3.8.1, 1.3.99.12, 1.3.99.3
   2-Methylbutyryl-CoA + A <=> Tiglyl-CoA + AH2  (cytosol)
   Genes: rpc:RPC_0737 or fnu:FN1424 or hdn:Hden_1982 or bme:BMEII0495

3. Unsaturated Acyl-Coa Hydratase, EC 4.2.1.17
   2-methyl-3-hydroxy-butyryl-CoA <=> H2O + Tiglyl-CoA  (cytosol)
   Genes: mct:MCR_0091 or smic:SmB9_22580 or dex:HWD60_13890 or ecog:FIV45_15430

4. 2-methylpropanoyl-CoA:(acceptor) 2,3-oxidoreductase, EC 1.3.8.1, 1.3.99.-, 1.3.99.12
   Isobutyryl-CoA + A <=> Methacrylyl-CoA + AH2  (cytosol)
   Genes: rpc:RPC_0737 or fnu:FN1424 or hdn:Hden_1982 or bme:BMEII0495

5. (S)-3-Hydroxyisobutyryl-CoA hydro-lyase, EC 4.2.1.17
   H2O + Methacrylyl-CoA <=> (S)-3-Hydroxyisobutyryl-CoA  (cytosol)
   Genes: mct:MCR_0091 or smic:SmB9_22580 or dex:HWD60_13890 or ecog:FIV45_15430

6. Isovaleryl-Coa Dehydrogenase, EC 1.3.8.4, 1.3.99.10, 1.3.99.3
   Isovaleryl-CoA + FAD <=> FADH2 + Dimethylacryloyl-CoA  (cytosol)
   Genes: rpc:RPC_0737 or anh:A6F65_00650 or hdn:Hden_1982 or bme:BMEII0495

7. Enoyl-Coa Hydratase, 3-Hydroxyisovaleryl-Coa Forming, EC 4.2.1.17
   H2O + Dimethylacryloyl-CoA <=> 3-Hydroxyisovaleryl-CoA  (cytosol)
   Genes: mct:MCR_0091 or smic:SmB9_22580 or dex:HWD60_13890 or ecog:FIV45_15430

8. (2S,3S)-3-hydroxy-2-methylbutanoyl-CoA:NAD+ oxidoreductase, EC 1.1.1.178, 1.1.1.35
   2-methyl-3-hydroxy-butyryl-CoA + NAD <=> NADH + H+ + 2-Methylacetoacetyl-CoA  (cytosol)
   Genes: mct:MCR_0091

9. Acetyl-Coa C-Acyltransferase, EC 2.3.1.16, 2.3.1.9
   2-Methylacetoacetyl-CoA + CoA <=> Acetyl-CoA + Propionyl-CoA  (cytosol)
   Genes: mcs:DR90_1803

10. 3-Hydroxy-2-methylpropanoate:NAD+ oxidoreductase, EC 1.1.1.31, 1.1.1.35
   (2R)-3-hydroxy-2-methylpropanoate + NAD <=> (2S)-2-methyl-3-oxopropanoate + NADH + H+  (cytosol)
   Genes: mct:MCR_0091

11. Valine Transaminase, EC 2.6.1.42, 2.6.1.6
   2-Oxoglutarate + L-Valine <=> L-Glutamate + 3-Methyl-2-oxobutanoate  (cytosol)
   Genes: mct:MCR_1137

12. Isoleucine Transaminase, EC 2.6.1.42
   L-Isoleucine + 2-Oxoglutarate <=> L-Glutamate + 3MOP  (cytosol)
   Genes: mct:MCR_1137

13. BRANCHED-CHAINAMINOTRANSFERLEU-RXN, EC 2.6.1.42, 2.6.1.6, 2.6.1.67
   L-Leucine + 2-Oxoglutarate <=> 4MOP + L-Glutamate  (cytosol)
   Genes: mct:MCR_1137

14. 3-methyl-2-oxobutanoate dehydrogenase, 4-Methyl-2-oxopentanoate transforming, EC 1.2.4.4
   TPP + H+ + 4MOP <=> 3-Methyl-1-hydroxybutyl-TPP + CO2  (cytosol)
   Genes: vbs:EGM51_15505

15. rxn07433, EC 1.2.4.4
   Lipoamide + 3-Methyl-1-hydroxybutyl-TPP <=> S-(3-Methylbutanoyl)-dihydrolipoamide-E + TPP + H+  (cytosol)
   Genes: vbs:EGM51_15505

16. rxn07435, EC 1.2.4.4
   2-Methyl-1-hydroxybutyl-TPP + Lipoamide <=> S-(2-Methylbutanoyl)-dihydrolipoamide-E + TPP + H+  (cytosol)
   Genes: vbs:EGM51_15505

17. 3-methyl-2-oxobutanoate dehydrogenase, 3-Methyl-2-oxopentanoate transforming, EC 1.2.4.4
   TPP + H+ + 3MOP <=> CO2 + 2-Methyl-1-hydroxybutyl-TPP  (cytosol)
   Genes: vbs:EGM51_15505

18. 3-methyl-2-oxobutanoate dehydrogenase, 2-Methyl-1-hydroxypropyl-ThPP transforming, EC 1.2.4.4
   2-Methyl-1-hydroxypropyl-TPP + Lipoamide <=> TPP + S-(2-Methylpropionyl)-dihydrolipoamide  (cytosol)
   Genes: vbs:EGM51_15505

19. 3-methyl-2-oxobutanoate dehydrogenase, EC 1.2.4.4
   TPP + H+ + 3-Methyl-2-oxobutanoate <=> CO2 + 2-Methyl-1-hydroxypropyl-TPP  (cytosol)
   Genes: vbs:EGM51_15505

Genes: mcs:DR90_1803, sld:T261_0279, rpc:RPC_0737, fnu:FN1424, hdn:Hden_1982, bme:BMEII0495, anh:A6F65_00650, mct:MCR_0091, smic:SmB9_22580, dex:HWD60_13890, ecog:FIV45_15430, mct:MCR_1137, vbs:EGM51_15505